tunicamycin biosynthesis in an organism or community that the file does not name
Subsystem of C_beijerinckii_13821 (DriesClose/Validation-PaRMMoSaHN), a genome-scale metabolic model of an organism or community that the file does not name. It holds 30 reactions and 5 genes.

1. NAD+ phosphohydrolase, EC 3.6.1.9, 3.6.1.19
   H2O + NAD -> 2 H+ + AMP + Nicotinamide ribonucleotide  (cytosol)
   Genes: EGBHEG_15210 or EGBHEG_22700 or EGBHEG_25280 or EGBHEG_26105

2. Nicotinamide ribonucleotide phosphohydrolase, EC 3.1.3.5
   H2O + Nicotinamide ribonucleotide -> Phosphate + N-Ribosylnicotinamide  (cytosol)
   Genes: EGBHEG_18525

3. FAD nucleotidohydrolase, EC 3.6.1.9, 3.6.1.19
   H2O + FAD -> 2 H+ + AMP + FMN  (cytosol)
   Genes: EGBHEG_22700 or EGBHEG_25280 or EGBHEG_26105

4. Adenosine 5'-monophosphate phosphohydrolase, EC 3.1.3.5
   H2O + AMP -> Phosphate + Adenosine  (cytosol)
   Genes: EGBHEG_18525

5. UDP-glucose glucophosphohydrolase, EC 3.6.1.9, 3.6.1.19
   H2O + UDP-glucose -> 2 H+ + UMP + Glucose-1-phosphate  (cytosol)
   Genes: EGBHEG_22700 or EGBHEG_25280 or EGBHEG_26105

6. Uridine 5'-monophosphate phosphohydrolase, EC 3.1.3.5
   H2O + UMP -> Phosphate + Uridine  (cytosol)
   Genes: EGBHEG_18525

7. GTP diphosphohydrolase (diphosphate-forming), EC 3.6.1.9, 3.6.1.19
   H2O + GTP -> PPi + 2 H+ + GMP  (cytosol)
   Genes: EGBHEG_22700 or EGBHEG_25280 or EGBHEG_26105

8. Guanosine 5'-monophosphate phosphohydrolase, EC 3.1.3.5
   H2O + GMP -> Phosphate + Guanosine  (cytosol)
   Genes: EGBHEG_18525

9. 3'-phosphoadenylyl-sulfate sulfohydrolase, EC 3.6.1.9, 3.6.1.19
   H2O + 3-phosphoadenylylsulfate -> 2 H+ + Adenosine 3-5-bisphosphate + Sulfate  (cytosol)
   Genes: EGBHEG_22700 or EGBHEG_25280 or EGBHEG_26105

10. Cytidine-5'-monophosphate phosphohydrolase, EC 3.1.3.5
   H2O + CMP -> Phosphate + Cytidine  (cytosol)
   Genes: EGBHEG_18525

11. Uridine triphosphate pyrophosphohydrolase, EC 3.6.1.9, 3.6.1.19
   H2O + UTP -> PPi + 2 H+ + UMP  (cytosol)
   Genes: EGBHEG_22700 or EGBHEG_25280 or EGBHEG_26105

12. Inosine 5'-triphosphate pyrophosphohydrolase, EC 3.6.1.9, 3.6.1.19
   H2O + ITP -> PPi + 2 H+ + IMP  (cytosol)
   Genes: EGBHEG_22700 or EGBHEG_25280 or EGBHEG_26105

13. Inosine 5'-monophosphate phosphohydrolase, EC 3.1.3.5
   H2O + IMP -> Phosphate + Inosine  (cytosol)
   Genes: EGBHEG_18525

14. Thymidylate 5'-phosphohydrolase, EC 3.1.3.5
   H2O + dTMP -> Phosphate + Thymidine  (cytosol)
   Genes: EGBHEG_18525

15. 2'-Deoxycytidine 5'-monophosphate phosphohydrolase, EC 3.1.3.5
   H2O + dCMP -> Phosphate + Deoxycytidine  (cytosol)
   Genes: EGBHEG_18525

16. 2'-Deoxyguanosine 5'-triphosphate diphosphohydrolase, EC 3.6.1.9, 3.6.1.19
   H2O + dGTP -> PPi + 2 H+ + dGMP  (cytosol)
   Genes: EGBHEG_22700 or EGBHEG_25280 or EGBHEG_26105

17. 2'-Deoxyguanosine 5'-monophosphate phosphohydrolase, EC 3.1.3.5
   H2O + dGMP -> Phosphate + Deoxyguanosine  (cytosol)
   Genes: EGBHEG_18525

18. 2'-Deoxyadenosine 5'-monophosphate phosphohydrolase, EC 3.1.3.5
   H2O + dAMP -> Phosphate + Deoxyadenosine  (cytosol)
   Genes: EGBHEG_18525

19. dUTP nucleotidohydrolase, EC 3.6.1.9, 3.6.1.19
   H2O + dUTP -> PPi + 2 H+ + dUMP  (cytosol)
   Genes: EGBHEG_22700 or EGBHEG_25280 or EGBHEG_26105

20. 2'-Deoxyuridine 5'-monophosphate phosphohydrolase, EC 3.1.3.5
   H2O + dUMP -> Phosphate + Deoxyuridine  (cytosol)
   Genes: EGBHEG_18525

21. XTP pyrophosphohydrolase, EC 3.6.1.9, 3.6.1.19
   H2O + XTP -> PPi + 2 H+ + XMP  (cytosol)
   Genes: EGBHEG_22700 or EGBHEG_25280 or EGBHEG_26105

22. Xanthosine 5'-phosphate phosphohydrolase, EC 3.1.3.5
   H2O + XMP -> Phosphate + Xanthosine  (cytosol)
   Genes: EGBHEG_18525

23. Deamino-NAD+ nucleotidohydrolase, EC 3.6.1.9, 3.6.1.19
   H2O + Deamido-NAD -> 2 H+ + AMP + Nicotinate ribonucleotide  (cytosol)
   Genes: EGBHEG_15210 or EGBHEG_22700 or EGBHEG_25280 or EGBHEG_26105

24. Nicotinate D-ribonucleotide phosphohydrolase, EC 3.1.3.5
   H2O + Nicotinate ribonucleotide -> Phosphate + Nicotinate D-ribonucleoside  (cytosol)
   Genes: EGBHEG_18525

25. Dephospho-CoA nucleotidohydrolase, EC 3.6.1.9, 3.6.1.19
   H2O + Dephospho-CoA -> 2 H+ + AMP + Phosphopantetheine  (cytosol)
   Genes: EGBHEG_22700 or EGBHEG_25280 or EGBHEG_26105

26. 2'-Deoxyinosine-5'-triphosphate pyrophosphohydrolase, EC 3.6.1.9, 3.6.1.19
   H2O + dITP -> PPi + 2 H+ + dIMP  (cytosol)
   Genes: EGBHEG_22700 or EGBHEG_25280 or EGBHEG_26105

27. 5'-nucleotidase (dIMP), EC 3.1.3.5
   H2O + dIMP -> Phosphate + Deoxyinosine  (cytosol)
   Genes: EGBHEG_18525

28. 5'-ribonucleotide phosphohydrolase, EC 3.1.3.5
   H2O + 5'-Ribonucleotide -> Phosphate + H+ + Ribonucleoside  (cytosol)
   Genes: EGBHEG_18525

29. Dinucleotide nucleotidohydrolase, EC 3.6.1.9, 3.6.1.19
   H2O + Dinucleotide -> 2 Mononucleotide  (cytosol)
   Genes: EGBHEG_22700 or EGBHEG_25280 or EGBHEG_26105

30. inosine triphosphate pyrophosphatase, EC 3.6.1.9, 3.6.1.19
   H2O + 6-Thioinosine-5'-triphosphate -> PPi + H+ + 6-Thioinosine 5'-monophosphate  (cytosol)
   Genes: EGBHEG_22700 or EGBHEG_25280 or EGBHEG_26105